One subsystem of AGORA2 Salmonella enterica subsp enterica serovar Gallinarum str 287 91, a genome-scale metabolic model of Salmonella enterica subsp enterica serovar Gallinarum str 287 91, version 2.01: 12 reactions and 20 genes.

- 6-Phospho-D-galactose <-> D-Tagatose 6-phosphate in the cytosol. galactose-6-phosphate isomerase (EC 5.3.1.26), encoded by SG_RS00510 or WP_000151703.1. MetaNetX MNXR55526.
- Galactitol 1-phosphate + Nicotinamide adenine dinucleotide <-> proton + Nicotinamide adenine dinucleotide - reduced + D-Tagatose 6-phosphate in the cytosol. Galactitol-1-phosphate dehydrogenase (EC 1.1.1.251), encoded by (WP_000844178.1 or SG_RS15865) or (WP_000844178.1 or SG_RS15865). MetaNetX MNXR2713.
- D-Galactonate -> 2-Dehydro-3-deoxy-D-galactonate + Water in the cytosol. galactonate dehydratase (EC 4.2.1.6), encoded by SG_RS18295 or SG_RS18295. MetaNetX MNXR2500.
- 2-Dehydro-3-deoxy-D-galactonate + ATP -> 2-Dehydro-3-deoxy-D-galactonate 6-phosphate + ADP + proton in the cytosol. 2-dehydro-3-deoxygalactonokinase (EC 2.7.1.58), encoded by SG_RS18285. MetaNetX MNXR33792.
- 2-Dehydro-3-deoxy-D-galactonate 6-phosphate <-> Glyceraldehyde 3-phosphate + Pyruvate in the cytosol. 2-dehydro-3-deoxy-6-phosphogalactonate aldolase (EC 4.1.2.21), encoded by SG_RS18290 or SG_RS15615. MetaNetX MNXR55208.
- ATP + D-Galactose -> ADP + D-galactopyranose 1-phosphate + proton in the cytosol. Galactokinase (EC 2.7.1.6), encoded by WP_001049363.1 or SG_RS03815. MetaNetX MNXR32659.
- D-galactopyranose 1-phosphate + proton + UTP <-> Diphosphate + UDP-D-galactose(2-) in the cytosol. Galactose-1-Phosphate Uridylyltransferase (EC 2.7.7.10, 2.7.7.64), encoded by SG_RS03820 or WP_000187473.1. Rhea 14212; KEGG R00502; MetaNetX MNXR100014.
- UDPglucose <-> UDP-D-galactose(2-) in the cytosol. UDPglucose 4-Epimerase (EC 5.1.3.2), encoded by WP_001265465.1 or SG_RS03825 or SG_RS10705. KEGG R00291; MetaNetX MNXR105057.
- D-galactopyranose 1-phosphate + UDPglucose <-> D-Glucose 1-phosphate + UDP-D-galactose(2-) in the cytosol. UDPglucose-Hexose-1-Phosphate Uridylyltransferase (EC 2.7.7.12), no gene assigned. KEGG R00955; MetaNetX MNXR105090.
- D-Glucose 1-phosphate + proton + UTP <-> Diphosphate + UDPglucose in the cytosol. UTP-Glucose-1-Phosphate Uridylyltransferase (EC 2.7.7.9), encoded by SG_RS10750 or WP_000981469.1 or SG_RS06920 or WP_000729450.1. MetaNetX MNXR69105.
- Galactitol 1-phosphate + Nicotinamide adenine dinucleotide <-> L-Tagatose 6-phosphate + Nicotinamide adenine dinucleotide - reduced in the cytosol. galactitol-1-phosphate:NAD+ oxidoreductase, encoded by SG_RS15865 or WP_000844178.1.
- 1,4-Lactone + Water <-> 4-Hydroxyacid + proton in the cytosol. 1,4-Lactone hydroxyacylhydrolase, encoded by WP_000560530.1.

Genes: SG_RS18285, SG_RS18290, SG_RS15615, SG_RS00510, WP_000151703.1, SG_RS18295, WP_001049363.1, SG_RS03815, SG_RS03820, WP_000187473.1, SG_RS10750, WP_000981469.1, SG_RS06920, WP_000729450.1, WP_000844178.1, SG_RS15865, WP_000560530.1, WP_001265465.1, SG_RS03825, SG_RS10705

Subsystem: Galactose metabolism